Cardiolipin Biosynthesis CL(16:0/16:0/18:2(9Z,12Z)/22:6(4Z,7Z,10Z,13Z,16Z,19Z)) (SMP0068463, PW069476)

Organism: Mus musculus
Category: Metabolic

Reactions
1. NADH + Dihydroxyacetone phosphate + Hydrogen Ion => NAD + Glycerol 3-phosphate; catalysed by Glycerol-3-phosphate dehydrogenase [NAD(+)], cytoplasmic (Gpd1)
2. Palmityl-CoA + Glycerol 3-phosphate => Coenzyme A + LPA(16:0/0:0); catalysed by Glycerol-3-phosphate acyltransferase 1, mitochondrial (Gpam)
3. Palmityl-CoA + LPA(16:0/0:0) => Coenzyme A + PA(16:0/16:0); catalysed by 1-acyl-sn-glycerol-3-phosphate acyltransferase epsilon (Agpat5)
4. Transport: PA(16:0/16:0) [Mitochondrial Outer Membrane] => PA(16:0/16:0) [Mitochondrial Inner Membrane]
5. Cytidine triphosphate + PA(16:0/16:0) => Pyrophosphate + CDP-DG(16:0/16:0); catalysed by Phosphatidate cytidylyltransferase 2 (Cds2); EC 2.7.7.41
6. Glycerol 3-phosphate + CDP-DG(16:0/16:0) => Cytidine monophosphate + PGP(16:0/16:0); catalysed by CDP-diacylglycerol--glycerol-3-phosphate 3-phosphatidyltransferase, mitochondrial (Pgs1); EC 2.7.8.5
7. Water + PGP(16:0/16:0) => PG(16:0/16:0) + Phosphate; catalysed by Phosphatidylglycerophosphatase and protein-tyrosine phosphatase 1 (Ptpmt1)
8. PG(16:0/16:0) + CDP-DG(18:2(9Z,12Z)/22:6(4Z,7Z,10Z,13Z,16Z,19Z)) => Cytidine monophosphate + CL(16:0/16:0/18:2(9Z,12Z)/22:6(4Z,7Z,10Z,13Z,16Z,19Z)); catalysed by Cardiolipin synthase (CMP-forming) (Crls1)

Linked pathways
Glycolysis via Dihydroxyacetone phosphate

Proteins
Glycerol-3-phosphate acyltransferase 1, mitochondrial (Gpam, Q61586); Phosphatidylglycerophosphatase and protein-tyrosine phosphatase 1 (Ptpmt1, Q66GT5); CDP-diacylglycerol--glycerol-3-phosphate 3-phosphatidyltransferase, mitochondrial (Pgs1, Q8BHF7); Phosphatidate cytidylyltransferase 2 (Cds2, Q99L43); 1-acyl-sn-glycerol-3-phosphate acyltransferase epsilon (Agpat5, Q9D1E8); Cardiolipin synthase (CMP-forming) (Crls1, Q80ZM8); Glycerol-3-phosphate dehydrogenase [NAD(+)], cytoplasmic (Gpd1, P13707)

Metabolites
CDP-DG(16:0/16:0); CDP-DG(18:2(9Z,12Z)/22:6(4Z,7Z,10Z,13Z,16Z,19Z)); CL(16:0/16:0/18:2(9Z,12Z)/22:6(4Z,7Z,10Z,13Z,16Z,19Z)); Coenzyme A; Cytidine monophosphate; Cytidine triphosphate; Dihydroxyacetone phosphate; Glycerol 3-phosphate; Hydrogen Ion; LPA(16:0/0:0); NAD; NADH; PA(16:0/16:0); PG(16:0/16:0); PGP(16:0/16:0); Palmityl-CoA; Phosphate; Pyrophosphate; Water

Summary
Cardiolipin (CL) is an important component of the inner mitochondrial membrane where it constitutes about 20% of the total lipid composition. It is essential for the optimal function of numerous enzymes that are involved in mitochondrial energy metabolism (Wikipedia). Cardiolipin biosynthesis occurs mainly in the mitochondria, but there also exists an alternative synthesis route for CDP-diacylglycerol that takes place in the endoplasmic reticulum. This second route may supplement this pathway. All membrane-localized enzymes are coloured dark green in the image. First, dihydroxyacetone phosphate (or glycerone phosphate) from glycolysis is used by the cytosolic enzyme glycerol-3-phosphate dehydrogenase [NAD(+)] to synthesize sn-glycerol 3-phosphate. Second, the mitochondrial outer membrane enzyme glycerol-3-phosphate acyltransferase esterifies an acyl-group to the sn-1 position of sn-glycerol 3-phosphate to form 1-acyl-sn-glycerol 3-phosphate (lysophosphatidic acid or LPA). Third, the enzyme 1-acyl-sn-glycerol-3-phosphate acyltransferase converts LPA into phosphatidic acid (PA or 1,2-diacyl-sn-glycerol 3-phosphate) by esterifying an acyl-group to the sn-2 position of the glycerol backbone. PA is then transferred to the inner mitochondrial membrane to continue cardiolipin synthesis. Fourth, magnesium-dependent phosphatidate cytidylyltransferase catalyzes the conversion of PA into CDP-diacylglycerol. Fifth, CDP-diacylglycerol--glycerol-3-phosphate 3-phosphatidyltransferase synthesizes phosphatidylglycerophosphate (PGP). Sixth, phosphatidylglycerophosphatase and protein-tyrosine phosphatase dephosphorylates PGP to form phosphatidylglycerol (PG). Last, cardiolipin synthase catalyzes the synthesis of cardiolipin by transferring a phosphatidyl group from a second CDP-diacylglycerol to PG. It requires a divalent metal cation cofactor.